Pathway: Benzoate degradation - Helicobacter pylori Puno135
KEGG pathway heu00362
Organism: Helicobacter pylori Puno135 (Prokaryotes > Bacteria > Campylobacterota > Helicobacter)
The steps and any description are KEGG's general ones. This genome's genes are matched to them by orthology.
Class: Metabolism > Xenobiotics biodegradation and metabolism

Reactions
* 2-Hydroxymuconate <=> gamma-Oxalocrotonate (R03966, EC 5.3.2.6). Catalysed by 4-oxalocrotonate tautomerase: HPPN135_04565.
* Acetoacetyl-CoA => Acetyl-CoA. 2 Acetyl-CoA <=> CoA + Acetoacetyl-CoA (R00238, EC 2.3.1.9). Catalysed by acetyl-CoA C-acetyltransferase: HPPN135_03400.
